# De Novo Triacylglycerol Biosynthesis TG(22:0/22:0/i-12:0) (SMP0036289, PW037191)

Organism: Homo sapiens
Category: Metabolic

## Summary
A triglyceride (TG, triacylglycerol, TAG, or triacylglyceride) is an ester derived from glycerol and three fatty acids. Triglycerides are the main constituents of body fat in humans and other animals, as well as vegetable fat. They are also present in the blood to enable the bidirectional transference of adipose fat and blood glucose from the liver, and are a major component of human skin oils. (Wikipedia) De novo biosynthesis of triglycerides is also known as the phosphatidic acid pathway, and it is mainly associated with the liver and adipose tissue. All membrane-localized enzymes are coloured dark green in the image. First, dihydroxyacetone phosphate (or glycerone phosphate) from glycolysis is used by the cytosolic enzyme glycerol-3-phosphate dehydrogenase [NAD(+)] to synthesize sn-glycerol 3-phosphate. Second, the mitochondrial outer membrane enzyme glycerol-3-phosphate acyltransferase esterifies an acyl-group to the sn-1 position of sn-glycerol 3-phosphate to form 1-acyl-sn-glycerol 3-phosphate (lysophosphatidic acid or LPA). The next three steps are localized to the endoplasmic reticulum membrane. The enzyme 1-acyl-sn-glycerol-3-phosphate acyltransferase converts LPA into phosphatidic acid (1,2-diacyl-sn-glycerol 3-phosphate) by esterifying an acyl-group to the sn-2 position of the glycerol backbone. Next, magnesium-dependent phosphatidate phosphatase catalyzes the conversion of phosphatidic acid into diacylglycerol. Last, the enzyme diacylglycerol O-acyltransferase synthesizes triacylglycerol from diacylglycerol and a fatty acyl-CoA.

## Steps
1. NADH + Dihydroxyacetone phosphate + Hydrogen Ion => NAD + Glycerol 3-phosphate; enzyme: Glycerol-3-phosphate dehydrogenase [NAD(+)], cytoplasmic (GPD1)
2. Docosanoyl-CoA + Glycerol 3-phosphate => Coenzyme A + LPA(22:0/0:0); enzyme: Glycerol-3-phosphate acyltransferase 1, mitochondrial (GPAM)
3. Docosanoyl-CoA + LPA(22:0/0:0) => Coenzyme A + PA(22:0/22:0); enzyme: 1-acyl-sn-glycerol-3-phosphate acyltransferase alpha (AGPAT1)
4. PA(22:0/22:0) + Water => DG(22:0/22:0/0:0) + Phosphate; enzyme: Phosphatidate phosphatase LPIN1 (LPIN1)
5. Isododecanoyl-CoA + DG(22:0/22:0/0:0) => Coenzyme A + TG(22:0/22:0/i-12:0); enzyme: Diacylglycerol O-acyltransferase 1 (DGAT1)

## Linked pathways
Glycolysis via Dihydroxyacetone phosphate

## Proteins
Glycerol-3-phosphate acyltransferase 1, mitochondrial (GPAM, Q9HCL2); Glycerol-3-phosphate dehydrogenase [NAD(+)], cytoplasmic (GPD1, P21695); 1-acyl-sn-glycerol-3-phosphate acyltransferase alpha (AGPAT1, Q99943); Diacylglycerol O-acyltransferase 1 (DGAT1, O75907); Phosphatidate phosphatase LPIN1 (LPIN1, Q14693)

## Metabolites
Coenzyme A; DG(22:0/22:0/0:0); Dihydroxyacetone phosphate; Docosanoyl-CoA; Glycerol 3-phosphate; Hydrogen Ion; Isododecanoyl-CoA; LPA(22:0/0:0); NAD; NADH; PA(22:0/22:0); Phosphate; TG(22:0/22:0/i-12:0); Water

## References
PMID 18238778, PMID 21873652, PMID 16214399, PMID 8944226, PMID 24549054, PMID 7772607, PMID 14702039, PMID 17974005